One subsystem of KBase model GCF_000204565.1, a genome-scale metabolic model of Clostridium botulinum BKT015925: 56 reactions and 11 genes.
The model file names no subsystems; reactions are grouped by the subsystem or pathway that their identifiers have in BiGG, VMH, KEGG or MetaCyc, so a group may be only a fragment of its pathway.

1. diacylglycerol kinase (n-C14:1), EC 2.7.1.107
   ATP + 1,2-Diacyl-sn-glycerol ditetradec-7-enoyl <-> ADP + 1,2-ditetradec-7-enoyl-sn-glycerol 3-phosphate  (cytosol)
   Genes: CBC4_RS09030

2. CDP-diacylglycerol synthetase (n-C14:1), EC 2.7.7.41
   CTP + 1,2-ditetradec-7-enoyl-sn-glycerol 3-phosphate <-> PPi + H+ + CDP-1,2-ditetradec-7-enoylglycerol  (cytosol)
   Genes: CBC4_RS07235

3. Phosphatidylglycerol synthase (n-C14:1), EC 2.7.8.5
   Glycerol-3-phosphate + CDP-1,2-ditetradec-7-enoylglycerol <-> CMP + Phosphatidylglycerophosphate ditetradec-7-enoyl  (cytosol)
   Genes: CBC4_RS07135

4. Phosphatidylserine syntase (n-C14:1), EC 2.7.8.8
   L-Serine + CDP-1,2-ditetradec-7-enoylglycerol -> CMP + 2 H+ + phosphatidylserine ditetradec-7-enoyl  (cytosol)
   Genes: CBC4_RS02795

5. Phosphatidylserine decarboxylase (n-C14:1), EC 4.1.1.65
   2 H+ + phosphatidylserine ditetradec-7-enoyl <-> CO2 + phosphatidylethanolamine ditetradec-7-enoyl  (cytosol)
   Genes: CBC4_RS12765

6. Glycerophosphodiester phosphodiesterase (Glycerophosphoglycerol), EC 3.1.4.46
   H2O + Glycerophosphoglycerol -> H+ + Glycerol-3-phosphate + Glycerol  (cytosol)
   Genes: CBC4_RS14790 and CBC4_RS12775

7. sn-Glycerol-3-phosphate:NADP+ 2-oxidoreductase, EC 1.1.1.94
   NADP + Glycerol-3-phosphate <-> NADPH + H+ + Glycerone-phosphate  (cytosol)
   Genes: CBC4_RS07535

8. sn-Glycerol-3-phosphate:NAD+ 2-oxidoreductase, EC 1.1.1.8, 1.1.1.94
   NAD + Glycerol-3-phosphate <-> NADH + H+ + Glycerone-phosphate  (cytosol)
   Genes: CBC4_RS07535

9. glycerol-3-phosphate acyltransferase (C18:0), EC 2.3.1.15
   H+ + Glycerol-3-phosphate + Octadecanoyl-ACP -> ACP + 1-octadecanoyl-sn-glycerol 3-phosphate  (cytosol)
   Genes: CBC4_RS07370

10. 1-octadecanoyl-sn-glycerol 3-phosphate O-acyltransferase (n-C18:0), EC 2.3.1.51
   2 H+ + Octadecanoyl-ACP + 1-octadecanoyl-sn-glycerol 3-phosphate -> ACP + 1,2-dioctadecanoyl-sn-glycerol 3-phosphate  (cytosol)
   Genes: CBC4_RS09420 and CBC4_RS02840

11. CDP-diacylglycerol synthetase (n-C18:0), EC 2.7.7.41
   CTP + 1,2-dioctadecanoyl-sn-glycerol 3-phosphate <-> PPi + H+ + CDP-1,2-dioctadecanoylglycerol  (cytosol)
   Genes: CBC4_RS07235

12. Phosphatidylserine syntase (n-C18:0), EC 2.7.8.8
   L-Serine + CDP-1,2-dioctadecanoylglycerol -> CMP + 2 H+ + phosphatidylserine dioctadecanoyl  (cytosol)
   Genes: CBC4_RS02795

13. Phosphatidylserine decarboxylase (n-C18:0), EC 4.1.1.65
   2 H+ + phosphatidylserine dioctadecanoyl <-> CO2 + phosphatidylethanolamine dioctadecanoyl  (cytosol)
   Genes: CBC4_RS12765

14. Phosphatidylglycerol synthase (n-C18:0), EC 2.7.8.5
   Glycerol-3-phosphate + CDP-1,2-dioctadecanoylglycerol <-> CMP + Phosphatidylglycerophosphate dioctadecanoyl  (cytosol)
   Genes: CBC4_RS07135

15. phosphatidylglycerol phosphate phosphatase (n-C18:0), EC 3.1.3.27
   H2O + Phosphatidylglycerophosphate dioctadecanoyl -> Phosphate + H+ + Phosphatidylglycerol dioctadecanoyl  (cytosol)

16. diacylglycerol kinase (n-C18:0), EC 2.7.1.107
   ATP + 1,2-Diacyl-sn-glycerol dioctadecanoyl <-> ADP + 1,2-dioctadecanoyl-sn-glycerol 3-phosphate  (cytosol)
   Genes: CBC4_RS09030

17. Phosphatidylglycerol synthase (n-C16:0), EC 2.7.8.5
   Glycerol-3-phosphate + CDP-1,2-dihexadecanoylglycerol <-> CMP + Phosphatidylglycerophosphate dihexadecanoyl  (cytosol)
   Genes: CBC4_RS07135

18. Phosphatidylglycerol synthase (n-C18:1), EC 2.7.8.5
   Glycerol-3-phosphate + CDP-1,2-dioctadec-11-enoylglycerol <-> CMP + Phosphatidylglycerophosphate dioctadec-11-enoyl  (cytosol)
   Genes: CBC4_RS07135

19. glycerol-3-phosphate acyltransferase (C12:0), EC 2.3.1.15
   Glycerol-3-phosphate + Dodecanoyl-ACP -> ACP + 1-dodecanoyl-sn-glycerol 3-phosphate  (cytosol)
   Genes: CBC4_RS07370

20. 1-tetradecanoyl-sn-glycerol 3-phosphate O-acyltransferase (n-C12:0), EC 2.3.1.51
   H+ + Dodecanoyl-ACP + 1-dodecanoyl-sn-glycerol 3-phosphate -> ACP + 1,2-didodecanoyl-sn-glycerol 3-phosphate  (cytosol)
   Genes: CBC4_RS09420 and CBC4_RS02840

21. CDP-diacylglycerol synthetase (n-C12:0), EC 2.7.7.41
   CTP + 1,2-didodecanoyl-sn-glycerol 3-phosphate <-> PPi + H+ + CDP-1,2-didodecanoylglycerol  (cytosol)
   Genes: CBC4_RS07235

22. Phosphatidylserine syntase (n-C12:0), EC 2.7.8.8
   L-Serine + CDP-1,2-didodecanoylglycerol -> CMP + 2 H+ + phosphatidylserine didodecanoyl  (cytosol)
   Genes: CBC4_RS02795

23. Phosphatidylserine decarboxylase (n-C12:0), EC 4.1.1.65
   2 H+ + phosphatidylserine didodecanoyl <-> CO2 + phosphatidylethanolamine didodecanoyl  (cytosol)
   Genes: CBC4_RS12765

24. Phosphatidylglycerol synthase (n-C12:0), EC 2.7.8.5
   Glycerol-3-phosphate + CDP-1,2-didodecanoylglycerol <-> CMP + Phosphatidylglycerophosphate didodecanoyl  (cytosol)
   Genes: CBC4_RS07135

25. diacylglycerol kinase (n-C12:0), EC 2.7.1.107
   ATP + 1,2-Diacyl-sn-glycerol didodecanoyl <-> ADP + 1,2-didodecanoyl-sn-glycerol 3-phosphate  (cytosol)
   Genes: CBC4_RS09030

26. glycerol-3-phosphate acyltransferase (C14:0), EC 2.3.1.15
   Glycerol-3-phosphate + Myristoyl-ACP -> ACP + 1-tetradecanoyl-sn-glycerol 3-phosphate  (cytosol)
   Genes: CBC4_RS07370

27. 1-tetradecanoyl-sn-glycerol 3-phosphate O-acyltransferase (n-C14:0), EC 2.3.1.51
   H+ + Myristoyl-ACP + 1-tetradecanoyl-sn-glycerol 3-phosphate -> ACP + 1,2-ditetradecanoyl-sn-glycerol 3-phosphate  (cytosol)
   Genes: CBC4_RS09420 and CBC4_RS02840

28. CDP-diacylglycerol synthetase (n-C14:0), EC 2.7.7.41
   CTP + 1,2-ditetradecanoyl-sn-glycerol 3-phosphate <-> PPi + H+ + CDP-1,2-ditetradecanoylglycerol  (cytosol)
   Genes: CBC4_RS07235

29. Phosphatidylserine syntase (n-C14:0), EC 2.7.8.8
   L-Serine + CDP-1,2-ditetradecanoylglycerol -> CMP + 2 H+ + phosphatidylserine ditetradecanoyl  (cytosol)
   Genes: CBC4_RS02795

30. Phosphatidylserine decarboxylase (n-C14:0), EC 4.1.1.65
   2 H+ + phosphatidylserine ditetradecanoyl <-> CO2 + phosphatidylethanolamine ditetradecanoyl  (cytosol)
   Genes: CBC4_RS12765

31. Phosphatidylglycerol synthase (n-C14:0), EC 2.7.8.5
   Glycerol-3-phosphate + CDP-1,2-ditetradecanoylglycerol <-> CMP + Phosphatidylglycerophosphate ditetradecanoyl  (cytosol)
   Genes: CBC4_RS07135

32. diacylglycerol kinase (n-C14:0), EC 2.7.1.107
   ATP + 1,2-Diacyl-sn-glycerol ditetradecanoyl <-> ADP + 1,2-ditetradecanoyl-sn-glycerol 3-phosphate  (cytosol)
   Genes: CBC4_RS09030

33. glycerol-3-phosphate acyltransferase (C18:1), EC 2.3.1.15
   2 H+ + Glycerol-3-phosphate + Octadecenoyl-ACP -> ACP + 1-octadec-11-enoyl-sn-glycerol 3-phosphate  (cytosol)
   Genes: CBC4_RS07370

34. 1-octadec-7-enoyl-sn-glycerol 3-phosphate O-acyltransferase (n-C18:1), EC 2.3.1.51
   H+ + Octadecenoyl-ACP + 1-octadec-11-enoyl-sn-glycerol 3-phosphate -> ACP + 1,2-dioctadec-11-enoyl-sn-glycerol 3-phosphate  (cytosol)
   Genes: CBC4_RS09420 and CBC4_RS02840

35. diacylglycerol kinase (n-C18:1), EC 2.7.1.107
   ATP + 1,2-Diacyl-sn-glycerol dioctadec-11-enoyl <-> ADP + 1,2-dioctadec-11-enoyl-sn-glycerol 3-phosphate  (cytosol)
   Genes: CBC4_RS09030

36. CDP-diacylglycerol synthetase (n-C18:1), EC 2.7.7.41
   CTP + 1,2-dioctadec-11-enoyl-sn-glycerol 3-phosphate <-> PPi + H+ + CDP-1,2-dioctadec-11-enoylglycerol  (cytosol)
   Genes: CBC4_RS07235

37. Phosphatidylserine syntase (n-C18:1), EC 2.7.8.8
   L-Serine + CDP-1,2-dioctadec-11-enoylglycerol -> CMP + 2 H+ + phosphatidylserine dioctadec-11-enoyl  (cytosol)
   Genes: CBC4_RS02795

38. Phosphatidylserine decarboxylase (n-C18:1), EC 4.1.1.65
   2 H+ + phosphatidylserine dioctadec-11-enoyl <-> CO2 + phosphatidylethanolamine dioctadec-11-enoyl  (cytosol)
   Genes: CBC4_RS12765

39. glycerol-3-phosphate acyltransferase (C14:1), EC 2.3.1.15
   2 H+ + Glycerol-3-phosphate + Tetradecenoyl-ACP -> ACP + 1-tetradec-7-enoyl-sn-glycerol 3-phosphate  (cytosol)
   Genes: CBC4_RS07370

40. 1-tetradec-7-enoyl-sn-glycerol 3-phosphate O-acyltransferase (n-C14:1), EC 2.3.1.51
   H+ + Tetradecenoyl-ACP + 1-tetradec-7-enoyl-sn-glycerol 3-phosphate -> ACP + 1,2-ditetradec-7-enoyl-sn-glycerol 3-phosphate  (cytosol)
   Genes: CBC4_RS09420 and CBC4_RS02840

41. glycerol-3-phosphate acyltransferase (C16:1), EC 2.3.1.15
   2 H+ + Glycerol-3-phosphate + Hexadecenoyl-ACP -> ACP + 1-hexadec-9-enoyl-sn-glycerol 3-phosphate  (cytosol)
   Genes: CBC4_RS07370

42. 1-hexadec-7-enoyl-sn-glycerol 3-phosphate O-acyltransferase (n-C16:1), EC 2.3.1.51
   H+ + Hexadecenoyl-ACP + 1-hexadec-9-enoyl-sn-glycerol 3-phosphate -> ACP + 1,2-dihexadec-9-enoyl-sn-glycerol 3-phosphate  (cytosol)
   Genes: CBC4_RS09420 and CBC4_RS02840

43. CDP-diacylglycerol synthetase (n-C16:1), EC 2.7.7.41
   CTP + 1,2-dihexadec-9-enoyl-sn-glycerol 3-phosphate <-> PPi + H+ + CDP-1,2-dihexadec-9-enoylglycerol  (cytosol)
   Genes: CBC4_RS07235

44. Phosphatidylserine syntase (n-C16:1), EC 2.7.8.8
   L-Serine + CDP-1,2-dihexadec-9-enoylglycerol -> CMP + 2 H+ + phosphatidylserine dihexadec-9-enoyl  (cytosol)
   Genes: CBC4_RS02795

45. Phosphatidylserine decarboxylase (n-C16:1), EC 4.1.1.65
   2 H+ + phosphatidylserine dihexadec-9-enoyl <-> CO2 + phosphatidylethanolamine dihexadec-9enoyl  (cytosol)
   Genes: CBC4_RS12765

46. Phosphatidylglycerol synthase (n-C16:1), EC 2.7.8.5
   Glycerol-3-phosphate + CDP-1,2-dihexadec-9-enoylglycerol <-> CMP + Phosphatidylglycerophosphate dihexadec-9-enoyl  (cytosol)
   Genes: CBC4_RS07135

47. diacylglycerol kinase (n-C16:1), EC 2.7.1.107
   ATP + 1,2-Diacyl-sn-glycerol dihexadec-9-enoyl <-> ADP + 1,2-dihexadec-9-enoyl-sn-glycerol 3-phosphate  (cytosol)
   Genes: CBC4_RS09030

48. glycerol-3-phosphate acyltransferase (C16:0), EC 2.3.1.15
   2 H+ + Glycerol-3-phosphate + Palmitoyl-ACP -> ACP + 1-hexadecanoyl-sn-glycerol 3-phosphate  (cytosol)
   Genes: CBC4_RS07370

49. 1-hexadecanoyl-sn-glycerol 3-phosphate O-acyltransferase (n-C16:0), EC 2.3.1.51
   H+ + Palmitoyl-ACP + 1-hexadecanoyl-sn-glycerol 3-phosphate -> ACP + 1,2-dihexadecanoyl-sn-glycerol 3-phosphate  (cytosol)
   Genes: CBC4_RS09420 and CBC4_RS02840

50. diacylglycerol kinase (n-C16:0), EC 2.7.1.107
   ATP + 1,2-Diacyl-sn-glycerol dihexadecanoyl <-> ADP + 1,2-dihexadecanoyl-sn-glycerol 3-phosphate  (cytosol)
   Genes: CBC4_RS09030

51. CDP-diacylglycerol synthetase (n-C16:0), EC 2.7.7.41
   CTP + 1,2-dihexadecanoyl-sn-glycerol 3-phosphate <-> PPi + H+ + CDP-1,2-dihexadecanoylglycerol  (cytosol)
   Genes: CBC4_RS07235

52. Phosphatidylserine syntase (n-C16:0), EC 2.7.8.8
   L-Serine + CDP-1,2-dihexadecanoylglycerol -> CMP + 2 H+ + phosphatidylserine dihexadecanoyl  (cytosol)
   Genes: CBC4_RS02795

53. Phosphatidylserine decarboxylase (n-C16:0), EC 4.1.1.65
   2 H+ + phosphatidylserine dihexadecanoyl <-> CO2 + phosphatidylethanolamine dihexadecanoyl  (cytosol)
   Genes: CBC4_RS12765

54. CTP:sn-glycerol-3-phosphate cytidylyltransferase, EC 2.7.7.39
   CTP + Glycerol-3-phosphate -> PPi + CDPglycerol  (cytosol)

55. sn-Glycero-3-phosphocholine glycerophosphohydrolase, EC 3.1.4.2, 3.1.4.46
   H2O + Glycerophosphocholine -> H+ + Glycerol-3-phosphate + Choline  (cytosol)
   Genes: CBC4_RS14790 and CBC4_RS12775

56. sn-Glycero-3-phosphoethanolamine glycerophosphohydrolase, EC 3.1.4.2, 3.1.4.46
   H2O + Glycerophosphoethanolamine -> H+ + Glycerol-3-phosphate + Aminoethanol  (cytosol)
   Genes: CBC4_RS14790 and CBC4_RS12775

Genes: CBC4_RS09420, CBC4_RS02840, CBC4_RS09030, CBC4_RS07235, CBC4_RS02795, CBC4_RS14790, CBC4_RS12775, CBC4_RS12765, CBC4_RS07535, CBC4_RS07370, CBC4_RS07135

Subsystem: Glycerophospholipid metabolism